One subsystem of AGORA2 Clostridium bolteae 90A5, a genome-scale metabolic model of Clostridium bolteae 90A5, version 2.01: 3 reactions and 9 genes.

- 1,2-Dehydroreticulinium + NADPH <-> NADP+ + (R)-Reticuline in the cytosol. (R)-reticuline:NADP+ oxidoreductase, encoded by WP_002566103.1 or WP_002568179.1.
- 5-Hydroxyxanthotoxin + S-Adenosyl-L-methionine <-> S-Adenosyl-L-homocysteine + 5,8-Dimethoxypsoralen + H+ in the cytosol. S-Adenosyl-L-methionine:5-hydroxyfuranocoumarin O-methyltransferase, encoded by WP_002566671.1.
- S-Adenosyl-L-methionine + Phospholipid olefinic fatty acid <-> S-Adenosyl-L-homocysteine + H+ + Phospholipid methylene fatty acid in the cytosol. S-Adenosyl-L-methionine:unsaturated-phospholipid methyltransferase, encoded by WP_002566518.1 or WP_002568188.1 or WP_002565055.1 or HMPREF1095_RS05495 or HMPREF1095_RS25730 or HMPREF1095_RS17660.

Subsystem: Isoquinoline alkaloid biosynthesis